1095769.4 (emmamglass/ProbioticsAndWomensHealth): C5-Branched dibasic acid metabolism
Organism: Noviherbaspirillum massiliense JC206
5 reactions and 9 genes.
The model file names no subsystems; reactions are grouped by the subsystem or pathway that their identifiers have in BiGG, VMH, KEGG or MetaCyc, so a group may be only a fragment of its pathway.
The model names genes by KEGG entries, such as nok:FAY22_02480. These are probably homologs, not this organism's own genes.

reaction | equation | compartment | EC | gene rule | PMID
Succinyl-CoA:citramalate CoA-transferase | Succinyl-CoA + S-Citramalate ⇌ Succinate + L-Citramalyl-CoA | cytosol | 2.8.3.7 | llg:44548918_02119 or nok:FAY22_02480 or cag:Cagg_1331 or rfr:Rfer_3485 or bxb:DR64_4916 | -
Succinyl-CoA:citramalate CoA-transferase | Itaconate + Succinyl-CoA ⇌ Itaconyl-CoA + Succinate | cytosol | 2.8.3.20, 2.8.3.7 | llg:44548918_02119 or nok:FAY22_02480 or rfr:Rfer_3485 or bxb:DR64_4916 | -
Itaconate--CoA ligase (ADP-forming) | ATP + CoA + Itaconate ⇌ ADP + Phosphate + Itaconyl-CoA | cytosol | 6.2.1.5 | nok:FAY22_12915 or nok:FAY22_12920 | -
(3S)-Citramalyl-Coa Hydro-Lyase (Itaconyl-Coa-Forming) | L-Citramalyl-CoA ⇌ H2O + Itaconyl-CoA | cytosol | 4.2.1.56 | adn:Alide_3398 | -
cis-Aconitate carboxy-lyase | H+ + cis-Aconitate → Itaconate + CO2 | cytosol | 4.1.1.6 | frp:AX769_07395 | -